# Cardiolipin Biosynthesis CL(i-13:0/14:0/a-17:0/18:0) (SMP0677316)

Organism: Rattus norvegicus
Category: Metabolite Pathway / Metabolic
Propagated by homology from SMP0231468

## Summary
Cardiolipin (CL) is an important component of the inner mitochondrial membrane where it constitutes about 20% of the total lipid composition. It is essential for the optimal function of numerous enzymes that are involved in mitochondrial energy metabolism (Wikipedia). Cardiolipin biosynthesis occurs mainly in the mitochondria, but there also exists an alternative synthesis route for CDP-diacylglycerol that takes place in the endoplasmic reticulum. This second route may supplement this pathway. All membrane-localized enzymes are coloured dark green in the image. First, dihydroxyacetone phosphate (or glycerone phosphate) from glycolysis is used by the cytosolic enzyme glycerol-3-phosphate dehydrogenase [NAD(+)] to synthesize sn-glycerol 3-phosphate. Second, the mitochondrial outer membrane enzyme glycerol-3-phosphate acyltransferase esterifies an acyl-group to the sn-1 position of sn-glycerol 3-phosphate to form 1-acyl-sn-glycerol 3-phosphate (lysophosphatidic acid or LPA). Third, the enzyme 1-acyl-sn-glycerol-3-phosphate acyltransferase converts LPA into phosphatidic acid (PA or 1,2-diacyl-sn-glycerol 3-phosphate) by esterifying an acyl-group to the sn-2 position of the glycerol backbone. PA is then transferred to the inner mitochondrial membrane to continue cardiolipin synthesis. Fourth, magnesium-dependent phosphatidate cytidylyltransferase catalyzes the conversion of PA into CDP-diacylglycerol. Fifth, CDP-diacylglycerol--glycerol-3-phosphate 3-phosphatidyltransferase synthesizes phosphatidylglycerophosphate (PGP). Sixth, phosphatidylglycerophosphatase and protein-tyrosine phosphatase dephosphorylates PGP to form phosphatidylglycerol (PG). Last, cardiolipin synthase catalyzes the synthesis of cardiolipin by transferring a phosphatidyl group from a second CDP-diacylglycerol to PG. It requires a divalent metal cation cofactor.

## References
PMID 15057822, PMID 22673903, PMID 15489334, PMID 15632090